Glycolysis / Gluconeogenesis in an organism or community that the file does not name
Subsystem of 1496.5909.PATRIC.KEGGprot.bhi (csbl/cdifficile_diet_interactions), a genome-scale metabolic model of an organism or community that the file does not name. It holds 28 reactions and 65 genes.
The model file names no subsystems; reactions are grouped by the subsystem or pathway that their identifiers have in BiGG, VMH, KEGG or MetaCyc, so a group may be only a fragment of its pathway.
The model names genes by KEGG entries, such as pdc:CDIF630_03291. These are probably homologs, not this organism's own genes.

- Ethanol + NAD ⇌ Acetaldehyde + NADH + H+ in the cytosol. ALCOHOL-DEHYDROG-RXN (EC 1.1.1.1, 1.1.1.71), encoded by pdc:CDIF630_03291 or toc:Toce_0214 or cdc:CD196_2753 or pfu:PF0075 or cdc:CD196_0353.
- H2O + NAD + Acetaldehyde ⇌ NADH + Acetate + 2 H+ in the cytosol. Aldehyde Dehydrogenase, Putative (Aldh) (EC 1.2.1.3, 1.2.1.5), encoded by cdc:CD196_2070.
- ATP + CoA + Acetate ⇌ ADP + Phosphate + Acetyl-CoA in the cytosol. Acetate--Coa Ligase (Adp-Forming) (EC 6.2.1.13), encoded by tgg:A3K92_07265.
- CoA + Pyruvate + 2 Oxidizedferredoxin ⇌ CO2 + Acetyl-CoA + H+ + 2 Reducedferredoxin in the cytosol. pyruvate synthase (EC 1.2.7.-, 1.2.7.1), encoded by pdc:CDIF630_02670 or pdc:CDIF630_02431 or pfu:PF1771 or cdf:CD630_21980 or cdf:CD630_01170 or pdc:CDIF630_02671 or cdf:CD630_01160 or cdf:CD630_26820.
- Acetyl-CoA + Dihydrolipoamide ⇌ CoA + S-Acetyldihydrolipoamide in the cytosol. DIHYDLIPACETRANS-RXN (EC 2.3.1.12), encoded by cdc:CD196_0039.
- 2-Phospho-D-glycerate ⇌ Phosphoenolpyruvate + H2O in the cytosol. 14-3-2-protein (EC 4.2.1.11), encoded by cdc:CD196_2979.
- Oxaloacetate + GTP ⇌ CO2 + GDP + Phosphoenolpyruvate in the cytosol. Gtp:Oxaloacetate Carboxy-Lyase (Adding Gtp;Phosphoenolpyruvate-Forming) (EC 4.1.1.32), encoded by tbm:BK010_04020.
- ALPHA-D-GLUCOSE + Protein N-pros-phosphohistidine ⇌ 6-O-phosphonato-alpha-D-glucopyranose + Protein histidine in the cytosol. Protein-N(pai)-phosphohistidine:sugar N(pai)-phosphotransferase (EC 2.7.1.69), encoded by cdf:CD630_25100 or vta:B1055 or cdc:CD196_2845 or cdc:CD196_2357 or cdf:CD630_26670 or cdf:CD630_30300 or cdc:CD196_1199 or cdc:CD196_2894 or cdc:CD196_2815.
- Salicin + Protein N-pros-phosphohistidine ⇌ Salicin-6P + Protein histidine in the cytosol. Protein-N(pai)-phosphohistidine:sugar N(pai)-phosphotransferase (EC 2.7.1.69), encoded by cdc:CD196_2845 or cdc:CD196_2357 or cdc:CD196_2894 or sod:Sant_P0089 or cdc:CD196_2815.
- Salicin-6P + H2O ⇌ Saligenin + beta-D-Glucose 6-phosphate in the cytosol. Salicin 6-phosphate glucohydrolase (EC 3.2.1.86), encoded by cdc:CD196_2731 or cdc:CD196_0374 or cdc:CD196_2927 or cdc:CD196_2907 or cdc:CD196_2887 or cdc:CD196_2871 or cdc:CD196_2921 or cdc:CD196_0767.
- ATP + beta-D-Glucose ⇌ beta-D-Glucose 6-phosphate + ADP + H+ in the cytosol. Glucokinase (EC 2.7.1.1, 2.7.1.2), encoded by mfla:GO485_10425 or masw:AM586_23275 or pnr:AT302_01195 or myl:C3E77_01360 or plw:D5F53_09795 or upv:EJN92_03410 or vil:CFK37_10350 or cdc:CD196_2305 or aqt:FN924_15425 or bce:BC0441.
- Arbutin-6P + H2O ⇌ Quinol + beta-D-Glucose 6-phosphate in the cytosol. Arbutin 6-phosphate glucohydrolase (EC 3.2.1.86), encoded by cdc:CD196_2731 or cdc:CD196_0374 or cdc:CD196_2927 or cdc:CD196_2907 or cdc:CD196_2887 or cdc:CD196_2871 or cdc:CD196_2921 or cdc:CD196_0767.
- D-glucose-6-phosphate ⇌ beta-D-Glucose 6-phosphate in the cytosol. Glucose-6-Phosphate Isomerase (EC 5.1.3.15, 5.3.1.9), encoded by cdf:CD630_32850.
- beta-D-Glucose 6-phosphate ⇌ D-fructose-6-phosphate in the cytosol. Glucose-6-Phosphate Isomerase (EC 5.3.1.9), encoded by cdf:CD630_32850.
- Ursin + Protein N-pros-phosphohistidine ⇌ Arbutin-6P + Protein histidine in the cytosol. Protein-N(pai)-phosphohistidine:sugar N(pai)-phosphotransferase (EC 2.7.1.69), encoded by cdc:CD196_2845 or cdc:CD196_2357 or cdc:CD196_2894 or sod:Sant_P0089 or cdc:CD196_2815.
- ATP + ALPHA-D-GLUCOSE ⇌ ADP + H+ + 6-O-phosphonato-alpha-D-glucopyranose in the cytosol. ATP:alpha-D-glucose 6-phosphotransferase (EC 2.7.1.1, 2.7.1.2), encoded by mfla:GO485_10425 or masw:AM586_23275 or pnr:AT302_01195 or myl:C3E77_01360 or plw:D5F53_09795 or upv:EJN92_03410 or vil:CFK37_10350 or cdc:CD196_2305 or aqt:FN924_15425 or bce:BC0441.
- 6-O-phosphonato-alpha-D-glucopyranose ⇌ 6-O-phosphonato-beta-D-fructofuranose in the cytosol. RXN-6182 (EC 5.3.1.9), encoded by cdf:CD630_32850.
- ATP + 6-O-phosphonato-beta-D-fructofuranose ⇌ ADP + H+ + 1,6-di-O-phosphonato-beta-D-fructofuranose in the cytosol. 6-phosphofructokinase (EC 2.7.1.11), encoded by cdf:CD630_31100 or cdf:CD630_33950 or pdc:CDIF630_03359.
- H2O + 1,6-di-O-phosphonato-beta-D-fructofuranose ⇌ Phosphate + 6-O-phosphonato-beta-D-fructofuranose in the cytosol. D-fructose 1,6-diphosphatase (EC 3.1.3.11), encoded by cdc:CD196_1051.
- 1,6-di-O-phosphonato-beta-D-fructofuranose ⇌ Glycerone-phosphate + Glyceraldehyde3-phosphate in the cytosol. 1,6-Diphosphofructose aldolase (EC 4.1.2.13), encoded by cdc:CD196_2932 or cdc:CD196_0388.
- Glyceraldehyde3-phosphate ⇌ Glycerone-phosphate in the cytosol. Triosephosphate Isomerase (EC 5.3.1.1), encoded by cdc:CD196_2982.
- Glyceraldehyde3-phosphate + NAD + Phosphate ⇌ 1,3-Bisphospho-D-glycerate + NADH + H+ in the cytosol. 3-phosphoglyceraldehyde dehydrogenase (EC 1.2.1.12, 1.2.1.59), encoded by cdf:CD630_31740 or cdc:CD196_1687.
- ATP + 3-Phosphoglycerate ⇌ ADP + 1,3-Bisphospho-D-glycerate in the cytosol. 3-PGK (EC 2.7.2.3), encoded by dsd:GD606_04755 or cdc:CD196_2983.
- H2O + NADP + Glyceraldehyde3-phosphate ⇌ NADPH + 2 H+ + 3-Phosphoglycerate in the cytosol. D-glyceraldehyde 3-phosphate:NADP+ oxidoreductase (EC 1.2.1.9), encoded by cdc:CD196_0524.
- Dihydrolipoamide-E + NAD ⇌ Enzyme N6-(lipoyl)lysine + NADH + H+ in the cytosol. Enzyme N6-(Dihydrolipoyl)Lysine:Nad+ Oxidoreductase; Dihydrolipoyl Dehydrogenase (EC 1.8.1.4), encoded by cdc:CD196_0669 or cdc:CD196_0040.
- Oxaloacetate + ITP → CO2 + Phosphoenolpyruvate + IDP in the cytosol. Itp:Oxaloacetate Carboxy-Lyase (Adding Itp; Phosphoenolpyruvate-Forming) (EC 4.1.1.32), encoded by tbm:BK010_04020.
- Glucose-1-phosphate ⇌ D-glucose-6-phosphate in the cytosol. Phosphoglucomutase (EC 5.4.2.2, 5.4.2.5), encoded by cdc:CD196_1499 or salx:SALLE_v1c03860 or cdc:CD196_2621.
- D-Glucose ⇌ beta-D-Glucose in the cytosol. Aldose 1-epimerase (EC 5.1.3.3), encoded by synp:Syn7502_02178.